Lactobacillus rhamnosus PEL5 (Tjmoutinho/Lactobacillus): Reactions with no subsystem (part 2 of 2)
Organism: Lacticaseibacillus rhamnosus
300 reactions and 223 genes.

153. Gal-beta1->3GalNAc-beta1->4Gal-beta1->4Glc-beta1->1'Cer galactohydrolase (rxn03462_c), EC 3.2.1.23
   H2O + GA1 <=> Galactose + GA2  (cytosol)
   Genes: 1457395_._3_._peg_._2407

154. rxn06752 (rxn06752_c), EC 3.2.1.18
   H2O + GM2 <=> Neu5Ac + GA2  (cytosol)
   Genes: 1457395_._3_._peg_._450

155. rxn06394 (rxn06394_c), EC 3.2.1.18
   Neu5Ac + LacCer <=> H2O + GM3  (cytosol)
   Genes: 1457395_._3_._peg_._450

156. rxn03467 (rxn03467_c), EC 3.2.1.18
   H2O + GT1b <=> Neu5Ac + GD1b  (cytosol)
   Genes: 1457395_._3_._peg_._450

157. rxn06760 (rxn06760_c), EC 3.2.1.18
   Neu5Ac + GM1 <=> H2O + GD1a  (cytosol)
   Genes: 1457395_._3_._peg_._450

158. rxn03185 (rxn03185_c), EC 2.4.99.8
   CMP-N-acetylneuraminate + GD1a <=> CMP + H+ + GT1b  (cytosol)
   Genes: 1457395_._3_._peg_._1623

159. rxn06759 (rxn06759_c), EC 2.4.99.8
   CMP-N-acetylneuraminate + GM1 <=> CMP + H+ + GD1b  (cytosol)
   Genes: 1457395_._3_._peg_._1623

160. ATP:nucleoside-phosphate phosphotransferase (rxn05814_c), EC 2.7.4.4
   ATP + Nucleoside phosphate <=> ADP + NDP  (cytosol)
   Genes: 1457395_._3_._peg_._1617

161. myristoyl-lipoteichoic acid synthesis (n=24), unlinked, D-alanine substituted (rxn10317_c)
   24 ATP + 24 D-Alanine + Myristoyllipoteichoic acid (n=24), linked, unsubstituted => 24 PPi + 24 AMP + 50 H+ + Myristoyllipoteichoic acid (n=24), linked, D-alanine substituted  (cytosol)
   Genes: 1457395_._3_._peg_._1533

162. diacylglycerol kinase (n-C14:1) (rxn08296_c), EC 2.7.1.107
   ATP + 1,2-Diacyl-sn-glycerol ditetradec-7-enoyl <=> ADP + 1,2-ditetradec-7-enoyl-sn-glycerol 3-phosphate  (cytosol)
   Genes: 1457395_._3_._peg_._2517

163. CDP-diacylglycerol synthetase (n-C14:1) (rxn08308_c), EC 2.7.7.41
   CTP + 1,2-ditetradec-7-enoyl-sn-glycerol 3-phosphate <=> PPi + H+ + CDP-1,2-ditetradec-7-enoylglycerol  (cytosol)
   Genes: 1457395_._3_._peg_._2146

164. O3-acetyl-L-serine:thiosulfate 2-amino-2-carboxyethyltransferase (reducing, L-cysteine-forming) (rxn05733_c), EC 2.5.1.47, 2.5.1.49
   H2S2O3 + O-Acetyl-L-serine + trdrd => Acetate + H+ + Sulfite + L-Cysteine + trdox  (cytosol)
   Genes: 1457395_._3_._peg_._1999

165. citrate oxaloacetate-lyase (forming acetate from the pro-S carboxymethyl group of citrate) (rxn00265_c), EC 4.1.3.6
   Citrate <=> Acetate + Oxaloacetate  (cytosol)
   Genes: 1457395_._3_._peg_._1767 or 1457395_._3_._peg_._1768 or 1457395_._3_._peg_._1766

166. NADH dehydrogenase (menaquinone-8 & 0 protons) (rxn08971_c), EC 1.6.5.3
   NADH + H+ + Menaquinone 8 => NAD + Menaquinol 8  (cytosol)
   Genes: 1457395_._3_._peg_._932

167. quinone reductase (rxn08976_c), EC 1.6.5.2, 1.6.5.3
   NADH + H+ + 2-Demethylmenaquinone 8 => NAD + 2-Demethylmenaquinol 8  (cytosol)
   Genes: 1457395_._3_._peg_._932

168. rxn02687 (rxn02687_c), EC 1.1.1.379, 1.2.1.-
   NAD + (R)-Mandelate <=> NADH + H+ + Benzoylformate  (cytosol)
   Genes: 1457395_._3_._peg_._642

169. 4-methyl-pentanoyl-ACP:malonyl-[acyl-carrier-protein] C-acyltransferase (decarboxylating) (rxn05413_c), EC 2.3.1.0
   Malonyl-acyl-carrierprotein- + 4-methyl-pentanoyl-ACP => CO2 + ACP + 6-methyl-3-oxo-heptanoyl-ACP  (cytosol)
   Genes: 1457395_._3_._peg_._569 and 1457395_._3_._peg_._574

170. ATP:sedoheptulose 1-phosphotransferase (rxn02703_c), EC 2.7.1.3
   ATP + Volemulose <=> ADP + Sedoheptulose 1-phosphate  (cytosol)
   Genes: 1457395_._3_._peg_._2292

171. reduced-riboflavin:NAD+ oxidoreductase (rxn08521_c), EC 1.5.1.30, 1.5.1.41
   NADH + 2 H+ + Riboflavin <=> NAD + Reduced riboflavin  (cytosol)
   Genes: 1457395_._3_._peg_._1626

172. 2-Acetolactate carboxy-lyase (rxn02113_c), EC 4.1.1.5
   H+ + ALCTT => CO2 + ACTN  (cytosol)
   Genes: 1457395_._3_._peg_._1788

173. NAD kinase (dTTP) (rxn10060_c), EC 2.7.1.23
   NAD + TTP <=> NADP + H+ + dTDP  (cytosol)
   Genes: 1457395_._3_._peg_._998

174. methionyl aminopeptidase (rxn12638_c)
   H2O + gly-pro-L => Glycine + L-Proline  (cytosol)
   Genes: 1457395_._3_._peg_._1 or (1457395_._3_._peg_._1630 or 1457395_._3_._peg_._2424)

175. FACOAL150(anteiso) (rxn05248_c), EC 6.2.1.3
   ATP + CoA + fa4 => PPi + AMP + fa4coa  (cytosol)
   Genes: 1457395_._3_._peg_._345

176. lactate oxidation (rxn08792_c), EC 1.1.2.3
   L-Lactate + Ubiquinone-8 => Pyruvate + Ubiquinol-8  (cytosol)
   Genes: 1457395_._3_._peg_._1401 or 1457395_._3_._peg_._368 or 1457395_._3_._peg_._887 or 1457395_._3_._peg_._958

177. 2-Acetolactate pyruvate-lyase (carboxylating) (rxn02185_c), EC 2.2.1.6
   TPP + ALCTT <=> Pyruvate + 2-Hydroxyethyl-ThPP  (cytosol)
   Genes: 1457395_._3_._peg_._1787

178. 6-methyl-heptanoyl-ACP:malonyl-[acyl-carrier-protein] C-acyltransferase (decarboxylating) (rxn05417_c), EC 2.3.1.0
   Malonyl-acyl-carrierprotein- + 6-methyl-heptanoyl-ACP => CO2 + ACP + 8-methyl-3-oxo-nonanoyl-ACP  (cytosol)
   Genes: 1457395_._3_._peg_._569 and 1457395_._3_._peg_._574

179. Citramalyl-CoA hydro-lyase (rxn01804_c), EC 4.2.1.56
   Citramalyl-CoA <=> H2O + Itaconyl-CoA  (cytosol)
   Genes: 1457395_._3_._peg_._2351

180. isopentadecanoyl-Diacylglycerol kinase (rxn10256_c), EC 2.7.1.107
   ATP + 1,2-Diisopentadecanoyl-sn-glycerol <=> ADP + 1,2-diisopentadecanoyl-sn-glycerol 3-phosphate  (cytosol)
   Genes: 1457395_._3_._peg_._2517

181. isopentadecanoyl-phosphatidate cytidylyltransferase (rxn10223_c), EC 2.7.7.41
   CTP + 1,2-diisopentadecanoyl-sn-glycerol 3-phosphate <=> PPi + H+ + CDP-1,2-diisopentadecanoylglycerol  (cytosol)
   Genes: 1457395_._3_._peg_._2146

182. Biuret amidohydrolase (rxn03848_c), EC 3.5.1.84
   H2O + H+ + Biuret <=> CO2 + NH3 + Urea  (cytosol)
   Genes: 1457395_._3_._peg_._1393

183. D-ribose aldose-ketose-isomerase (rxn00798_c), EC 5.3.1.20
   D-Ribose <=> D-Ribulose  (cytosol)
   Genes: 1457395_._3_._peg_._659

184. diacylglycerol kinase (n-C18:1) (rxn08300_c), EC 2.7.1.107
   ATP + 1,2-Diacyl-sn-glycerol dioctadec-11-enoyl <=> ADP + 1,2-dioctadec-11-enoyl-sn-glycerol 3-phosphate  (cytosol)
   Genes: 1457395_._3_._peg_._2517

185. CDP-diacylglycerol synthetase (n-C18:1) (rxn08312_c), EC 2.7.7.41
   CTP + 1,2-dioctadec-11-enoyl-sn-glycerol 3-phosphate <=> PPi + H+ + CDP-1,2-dioctadec-11-enoylglycerol  (cytosol)
   Genes: 1457395_._3_._peg_._2146

186. diacylglycerol kinase (n-C16:0) (rxn08297_c), EC 2.7.1.107
   ATP + 1,2-Diacyl-sn-glycerol dihexadecanoyl <=> ADP + 1,2-dihexadecanoyl-sn-glycerol 3-phosphate  (cytosol)
   Genes: 1457395_._3_._peg_._2517

187. CDP-diacylglycerol synthetase (n-C16:0) (rxn08309_c), EC 2.7.7.41
   CTP + 1,2-dihexadecanoyl-sn-glycerol 3-phosphate <=> PPi + H+ + CDP-1,2-dihexadecanoylglycerol  (cytosol)
   Genes: 1457395_._3_._peg_._2146

188. isopentadecanoyl-lipoteichoic acid synthesis (n=24), unlinked, D-alanine substituted (rxn10322_c)
   24 ATP + 24 D-Alanine + Isopentadecanoyllipoteichoic acid (n=24), linked, unsubstituted => 24 PPi + 24 AMP + 48 H+ + Isopentadecanoyllipoteichoic acid (n=24), linked, D-alanine substituted  (cytosol)
   Genes: 1457395_._3_._peg_._1533

189. Undecaprenyl-diphospho-N-acetylmuramoyl-(N-acetylglucosamine)- (rxn03406_c), EC 6.3.1.2
   ATP + NH3 + Undecaprenyl-diphospho-N-acetylmuramoyl-(N-acetylglucosamine)-L-alanyl-D-glutamyl-L-lysyl-D-alanyl-D-alanine => ADP + Phosphate + H+ + Undecaprenyl-diphospho-N-acetylmuramoyl-(N-acetylglucosamine)-L-alanyl-D-glutaminyl-L-lysyl-D-alanyl-D-alanine  (cytosol)
   Genes: 1457395_._3_._peg_._1640

190. guanylate kinase (GMP:dATP) (rxn09562_c)
   H+ + dATP + GMP <=> GDP + dADP  (cytosol)
   Genes: 1457395_._3_._peg_._1617

191. rxn03282 (rxn03282_c), EC 1.1.1.1
   NAD + 5beta-Cholestane-3alpha,7alpha,26-triol <=> NADH + H+ + 3alpha,7alpha-Dihydroxy-5beta-cholestan-26-al  (cytosol)
   Genes: 1457395_._3_._peg_._1509 or 1457395_._3_._peg_._2683

192. Isomaltose 6-alpha-D-glucanohydrolase (rxn01259_c), EC 3.2.1.10
   H2O + Brachiose => 2 D-Glucose  (cytosol)
   Genes: 1457395_._3_._peg_._2686

193. RNA transcription (rxn13784_c)
   => RNA transcription  (cytosol)
   Genes: 1457395_._3_._peg_._1344 and 1457395_._3_._peg_._1345 and 1457395_._3_._peg_._1594 and 1457395_._3_._peg_._1951 and 1457395_._3_._peg_._2141 and 1457395_._3_._peg_._2217 and 1457395_._3_._peg_._2253 and 1457395_._3_._peg_._2254 and 1457395_._3_._peg_._756

194. N-Methylhexanamide amidohydrolase (rxn02584_c), EC 3.5.1.39
   H2O + N-Methylhexanamide <=> Methanamine + Hexanoate  (cytosol)
   Genes: 1457395_._3_._peg_._1019

195. ATP:[protein]-L-tyrosine O-phosphotransferase (receptor-type) (rxn06181_c), EC 2.7.10.1, 2.7.10.2, 2.7.12.1
   ATP + Protein tyrosine <=> ADP + Protein tyrosine phosphate  (cytosol)
   Genes: 1457395_._3_._peg_._844

196. alpha-D-Hexose 1-phosphate 1,6-phosphomutase (rxn02379_c), EC 5.4.2.2
   alpha-D-Hexose 1-phosphate <=> alpha-D-Hexose 6-phosphate  (cytosol)
   Genes: 1457395_._3_._peg_._1082

197. isotetradecanoyl-lipoteichoic acid synthesis (n=24), unlinked, D-alanine substituted (rxn10321_c)
   24 ATP + 24 D-Alanine + Isotetradecanoyllipoteichoic acid (n=24), linked, unsubstituted => 24 PPi + 24 AMP + 48 H+ + Isotetradecanoyllipoteichoic acid (n=24), linked, D-alanine substituted  (cytosol)
   Genes: 1457395_._3_._peg_._1533

198. aminopeptidase (rxn12643_c), EC 3.4.13.18
   H2O + Ala-Leu => L-Alanine + L-Leucine  (cytosol)
   Genes: 1457395_._3_._peg_._1 or (1457395_._3_._peg_._1630 or 1457395_._3_._peg_._2424)

199. Secondary_alcohol:NAD+ oxidoreductase (rxn05872_c), EC 1.1.1.1
   NAD + Secondary alcohol <=> NADH + H+ + Ketone  (cytosol)
   Genes: 1457395_._3_._peg_._1509 or 1457395_._3_._peg_._2683

200. myristoyl-lipoteichoic acid synthesis (n=24), linked, glucose substituted (rxn10299_c), EC 2.4.1.52
   24 UDP-glucose + Myristoyllipoteichoic acid (n=24), linked, unsubstituted <=> 24 UDP + Myristoyllipoteichoic acid (n=24), linked, glucose substituted  (cytosol)
   Genes: 1457395_._3_._peg_._1172 or 1457395_._3_._peg_._1173 or 1457395_._3_._peg_._2108 or 1457395_._3_._peg_._2109 or 1457395_._3_._peg_._2420 or 1457395_._3_._peg_._2421

201. FACOAL170(anteiso) (rxn05251_c), EC 6.2.1.3
   ATP + CoA + fa12 => PPi + AMP + fa12coa  (cytosol)
   Genes: 1457395_._3_._peg_._345

202. Protein biosynthesis (rxn13782_c)
   => Protein biosynthesis  (cytosol)
   Genes: (1457395_._3_._peg_._1005 or 1457395_._3_._peg_._330) and 1457395_._3_._peg_._1164 and 1457395_._3_._peg_._1176 and 1457395_._3_._peg_._1238 and 1457395_._3_._peg_._1278 and 1457395_._3_._peg_._1415 and 1457395_._3_._peg_._1416 and 1457395_._3_._peg_._1445 and 1457395_._3_._peg_._1519 and 1457395_._3_._peg_._1569 and 1457395_._3_._peg_._1582 and 1457395_._3_._peg_._1586 and 1457395_._3_._peg_._1606 and 1457395_._3_._peg_._1613 and 1457395_._3_._peg_._1631 and 1457395_._3_._peg_._1633 and 1457395_._3_._peg_._1780 and 1457395_._3_._peg_._1793 and 1457395_._3_._peg_._1849 and 1457395_._3_._peg_._1850 and 1457395_._3_._peg_._1851 and 1457395_._3_._peg_._1935 and 1457395_._3_._peg_._1937 and 1457395_._3_._peg_._1949 and 1457395_._3_._peg_._2057 and 1457395_._3_._peg_._2064 and 1457395_._3_._peg_._2095 and 1457395_._3_._peg_._2202 and 1457395_._3_._peg_._2203 and 1457395_._3_._peg_._2216 and 1457395_._3_._peg_._2218 and 1457395_._3_._peg_._2219 and 1457395_._3_._peg_._2223 and 1457395_._3_._peg_._2224 and 1457395_._3_._peg_._2225 and 1457395_._3_._peg_._2226 and 1457395_._3_._peg_._2227 and 1457395_._3_._peg_._2228 and 1457395_._3_._peg_._2229 and 1457395_._3_._peg_._2230 and 1457395_._3_._peg_._2231 and 1457395_._3_._peg_._2232 and 1457395_._3_._peg_._2233 and 1457395_._3_._peg_._2234 and 1457395_._3_._peg_._2235 and 1457395_._3_._peg_._2236 and 1457395_._3_._peg_._2237 and 1457395_._3_._peg_._2238 and 1457395_._3_._peg_._2239 and 1457395_._3_._peg_._2240 and 1457395_._3_._peg_._2241 and 1457395_._3_._peg_._2242 and 1457395_._3_._peg_._2249 and 1457395_._3_._peg_._2250 and 1457395_._3_._peg_._2298 and 1457395_._3_._peg_._2299 and 1457395_._3_._peg_._231 and 1457395_._3_._peg_._2328 and 1457395_._3_._peg_._2329 and 1457395_._3_._peg_._236 and 1457395_._3_._peg_._2498 and 1457395_._3_._peg_._2521 and 1457395_._3_._peg_._2526 and 1457395_._3_._peg_._2527 and 1457395_._3_._peg_._635 and 1457395_._3_._peg_._753 and 1457395_._3_._peg_._754 and 1457395_._3_._peg_._777 and 1457395_._3_._peg_._869 and 1457395_._3_._peg_._894 and 1457395_._3_._peg_._936 and 1457395_._3_._peg_._965 and 1457395_._3_._peg_._972 and 1457395_._3_._peg_._981

203. 12-methyl-tridecanoyl-ACP:malonyl-[acyl-carrier-protein] C-acyltransferase (decarboxylating) (rxn05429_c), EC 2.3.1.0
   Malonyl-acyl-carrierprotein- + 12-methyl-tridecanoyl-ACP => CO2 + ACP + 14-methyl-3-oxo-pentadecanoyl-ACP  (cytosol)
   Genes: 1457395_._3_._peg_._569 and 1457395_._3_._peg_._574

204. isohexadecanoyl-Diacylglycerol kinase (rxn10258_c), EC 2.7.1.107
   ATP + 1,2-Diisohexadecanoyl-sn-glycerol <=> ADP + 1,2-diisohexadecanoyl-sn-glycerol 3-phosphate  (cytosol)
   Genes: 1457395_._3_._peg_._2517

205. isohexadecanoyl-phosphatidate cytidylyltransferase (rxn10225_c), EC 2.7.7.41
   CTP + 1,2-diisohexadecanoyl-sn-glycerol 3-phosphate <=> PPi + H+ + CDP-1,2-diisohexadecanoylglycerol  (cytosol)
   Genes: 1457395_._3_._peg_._2146

206. palmitoyl-lipoteichoic acid synthesis (n=24), unlinked, D-alanine substituted (rxn10316_c)
   24 ATP + 24 D-Alanine + Palmitoyllipoteichoic acid (n=24), linked, unsubstituted => 24 PPi + 24 AMP + 48 H+ + Palmitoyllipoteichoic acid (n=24), linked, D-alanine substituted  (cytosol)
   Genes: 1457395_._3_._peg_._1533

207. isohexadecanoyl-lipoteichoic acid synthesis (n=24), unlinked, D-alanine substituted (rxn10324_c)
   24 ATP + 24 D-Alanine + Isohexadecanoyllipoteichoic acid (n=24), linked, unsubstituted => 24 PPi + 24 AMP + 48 H+ + Isohexadecanoyllipoteichoic acid (n=24), linked, D-alanine substituted  (cytosol)
   Genes: 1457395_._3_._peg_._1533

208. Sepiapterin aminohydrolase (rxn02131_c), EC 3.5.4.24
   H2O + H+ + Sepiapterin <=> NH3 + Xanthopterin-B2  (cytosol)
   Genes: 1457395_._3_._peg_._687

209. fatty-acid--CoA ligase (hexadecenoate), peroxisomal (rxn09450_c)
   ATP + CoA + hexadecenoate => PPi + AMP + Hexadecenoyl-CoA  (cytosol)
   Genes: 1457395_._3_._peg_._345

210. Maltodextrin glucosidase (dextrin) (rxn09989_c)
   5 H2O + Dextrin => 6 D-Glucose  (cytosol)
   Genes: 1457395_._3_._peg_._2686

211. anteisopentadecanoyl-lipoteichoic acid synthesis (n=24), linked, glucose substituted (rxn10305_c), EC 2.4.1.52
   24 UDP-glucose + Anteisopentadecanoyllipoteichoic acid (n=24), linked, unsubstituted <=> 24 UDP + Anteisopentadecanoyllipoteichoic acid (n=24), linked, glucose substituted  (cytosol)
   Genes: 1457395_._3_._peg_._1172 or 1457395_._3_._peg_._1173 or 1457395_._3_._peg_._2108 or 1457395_._3_._peg_._2109 or 1457395_._3_._peg_._2420 or 1457395_._3_._peg_._2421

212. UDPglucosamine 4-epimerase (rxn02737_c), EC 5.1.3.16
   UDP-glucosamine <=> UDP-galactosamine  (cytosol)
   Genes: 1457395_._3_._peg_._2511 or 1457395_._3_._peg_._418

213. Arbutin 6-phosphate glucohydrolase (rxn08025_c), EC 3.2.1.86
   H2O + Arbutin-6P <=> D-glucose-6-phosphate + Quinol  (cytosol)
   Genes: 1457395_._3_._peg_._1705 or 1457395_._3_._peg_._2343 or 1457395_._3_._peg_._2556 or 1457395_._3_._peg_._2557 or 1457395_._3_._peg_._664 or 1457395_._3_._peg_._9

214. 6-phospho-beta-glucosidase (rxn09992_c)
   H2O + Salicin-6P => D-glucose-6-phosphate + Saligenin  (cytosol)
   Genes: 1457395_._3_._peg_._1705 or 1457395_._3_._peg_._2343 or 1457395_._3_._peg_._2556 or 1457395_._3_._peg_._2557 or 1457395_._3_._peg_._664 or 1457395_._3_._peg_._9

215. ATP:erythritol 4-phosphotransferase (rxn01754_c), EC 2.7.1.27
   ATP + Phycite <=> ADP + D-Erythritol 4-phosphate  (cytosol)
   Genes: 1457395_._3_._peg_._2366 or 1457395_._3_._peg_._407

216. 3-Oxooctodecanoyl-ACP:malonyl-[acyl-carrier-protein] C-acyltransferase (decarboxylating) (rxn05460_c), EC 2.3.1.0
   hexadecanoyl-acp + Malonyl-acyl-carrierprotein- => CO2 + ACP + 3-Oxooctodecanoyl-ACP  (cytosol)
   Genes: 1457395_._3_._peg_._569 and 1457395_._3_._peg_._574

217. rxn04132 (rxn04132_c)
   H2O + 5-Hydroxyisourate => CO2 + H+ + (R)-Allantoin  (cytosol)

218. L-Lactate dehydrogenase (menaquinone) (rxn08793_c), EC 1.1.2.3
   L-Lactate + Menaquinone 8 => Pyruvate + Menaquinol 8  (cytosol)
   Genes: 1457395_._3_._peg_._1401 or 1457395_._3_._peg_._368 or 1457395_._3_._peg_._887 or 1457395_._3_._peg_._958

219. ATP:viomycin O-phosphotransferase (rxn02576_c), EC 2.7.1.103
   ATP + Viomycin <=> ADP + H+ + O-Phosphoviomycin  (cytosol)
   Genes: 1457395_._3_._peg_._2517

220. anteisopentadecanoyl-Diacylglycerol kinase (rxn10257_c), EC 2.7.1.107
   ATP + 1,2-Dianteisopentadecanoyl-sn-glycerol <=> ADP + 1,2-dianteisopentadecanoyl-sn-glycerol 3-phosphate  (cytosol)
   Genes: 1457395_._3_._peg_._2517

221. anteisopentadecanoyl-phosphatidate cytidylyltransferase (rxn10224_c), EC 2.7.7.41
   CTP + 1,2-dianteisopentadecanoyl-sn-glycerol 3-phosphate <=> PPi + H+ + CDP-1,2-dianteisopentadecanoylglycerol  (cytosol)
   Genes: 1457395_._3_._peg_._2146

222. anteisopentadecanoyl-lipoteichoic acid synthesis (n=24), unlinked, D-alanine substituted (rxn10323_c)
   24 ATP + 24 D-Alanine + Anteisopentadecanoyllipoteichoic acid (n=24), linked, unsubstituted => 24 PPi + 24 AMP + 47 H+ + Anteisopentadecanoyllipoteichoic acid (n=24), linked, D-alanine substituted  (cytosol)
   Genes: 1457395_._3_._peg_._1533

223. ATP:protein-L-histidine N(pi)-phosphotransferase (rxn06197_c), EC 2.7.13.1
   ATP + Protein histidine <=> ADP + H+ + Protein N-pros-phosphohistidine  (cytosol)
   Genes: 1457395_._3_._peg_._1677 or 1457395_._3_._peg_._2565

224. FACOAL140(ISO) (rxn05247_c), EC 6.2.1.3
   ATP + CoA + fa1 => PPi + AMP + fa1coa  (cytosol)
   Genes: 1457395_._3_._peg_._345

225. isotetradecanoyl-lipoteichoic acid synthesis (n=24), linked, glucose substituted (rxn10303_c), EC 2.4.1.52
   24 UDP-glucose + Isotetradecanoyllipoteichoic acid (n=24), linked, unsubstituted <=> 24 UDP + Isotetradecanoyllipoteichoic acid (n=24), linked, glucose substituted  (cytosol)
   Genes: 1457395_._3_._peg_._1172 or 1457395_._3_._peg_._1173 or 1457395_._3_._peg_._2108 or 1457395_._3_._peg_._2109 or 1457395_._3_._peg_._2420 or 1457395_._3_._peg_._2421

226. rxn06750 (rxn06750_c), EC 2.4.99.8
   CMP-N-acetylneuraminate + GM2 <=> CMP + H+ + GD2  (cytosol)
   Genes: 1457395_._3_._peg_._1623

227. PPTT (rxn03892_c), EC 2.5.1.-, 2.5.1.33
   Isopentenyldiphosphate + pendp => PPi + H+ + all-trans-Hexaprenyl diphosphate  (cytosol)
   Genes: (1457395_._3_._peg_._215 or 1457395_._3_._peg_._2566) or 1457395_._3_._peg_._214

228. trans-hexaprenyltranstransferase (rxn03891_c), EC 2.5.1.-, 2.5.1.30
   Isopentenyldiphosphate + all-trans-Hexaprenyl diphosphate => PPi + H+ + all-trans-Heptaprenyl diphosphate  (cytosol)
   Genes: (1457395_._3_._peg_._215 or 1457395_._3_._peg_._2566) and 1457395_._3_._peg_._214

229. rxn12008 (rxn12008_c), EC 2.5.1.-
   Isopentenyldiphosphate + all-trans-Heptaprenyl diphosphate => PPi + H+ + Farnesylfarnesylgeraniol  (cytosol)

230. [Protein]-L-serine epimerase (rxn06870_c), EC 5.1.1.16
   Protein serine <=> [Protein]-D-serine  (cytosol)
   Genes: 1457395_._3_._peg_._1535

231. FACOAL170(ISO) (rxn05252_c), EC 6.2.1.3
   ATP + CoA + fa11 => PPi + AMP + fa11coa  (cytosol)
   Genes: 1457395_._3_._peg_._345

232. CMP-N-acetylneuraminate:alpha-N-acetylneuraminyl-2,3-beta-D-galactoside alpha-2,8-N-acetylneuraminyltransferase (rxn06728_c), EC 2.4.99.8
   CMP-N-acetylneuraminate + alpha-N-Acetylneuraminyl-2,3-beta-D-galactosyl-R <=> CMP + H+ + alpha-N-Acetylneuraminyl-2,8-alpha-N-acetylneuraminyl-2,3-beta-D- galactosyl-R  (cytosol)
   Genes: 1457395_._3_._peg_._1623

233. S-Methyl-3-phospho-1-thio-D-glycerate phosphohydrolase (rxn03002_c), EC 3.1.3.14
   H2O + S-Methyl-3-phospho-1-thio-D-glycerate <=> Phosphate + H+ + S-Methyl-1-thio-D-glycerate  (cytosol)
   Genes: 1457395_._3_._peg_._1491

234. isohexadecanoyl-lipoteichoic acid synthesis (n=24), linked, glucose substituted (rxn10306_c), EC 2.4.1.52
   24 UDP-glucose + Isohexadecanoyllipoteichoic acid (n=24), linked, unsubstituted <=> 24 UDP + Isohexadecanoyllipoteichoic acid (n=24), linked, glucose substituted  (cytosol)
   Genes: 1457395_._3_._peg_._1172 or 1457395_._3_._peg_._1173 or 1457395_._3_._peg_._2108 or 1457395_._3_._peg_._2109 or 1457395_._3_._peg_._2420 or 1457395_._3_._peg_._2421

235. Lysolecithin 2,3-acylmutase (rxn02391_c), EC 5.4.1.1
   3-Lysolecithin <=> 2-Lysolecithin  (cytosol)
   Genes: 1457395_._3_._peg_._1054 or 1457395_._3_._peg_._1811

236. FACOAL150(ISO) (rxn05249_c), EC 6.2.1.3
   ATP + CoA + fa3 => PPi + AMP + fa3coa  (cytosol)
   Genes: 1457395_._3_._peg_._345

237. CoA,glutathione:NADP+ oxidoreductase (disulfide-forming) (rxn03980_c), EC 1.8.1.10
   NADP + CoA + GSH <=> NADPH + CoA-glutathione  (cytosol)
   Genes: 1457395_._3_._peg_._1693

238. Dihydrolipoamide:NAD+ oxidoreductase (rxn01241_c), EC 1.8.1.4
   NAD + Dihydrolipoamide <=> NADH + H+ + Lipoamide  (cytosol)
   Genes: 1457395_._3_._peg_._1400

239. 2-oxoglutarate:[dihydrolipoyllysine-residue succinyltransferase]-lipoyllysine 2-oxidoreductase (decarboxylating, acceptor-succinylating) (rxn01243_c), EC 1.2.4.2
   2-Oxoglutarate + H+ + Lipoamide <=> CO2 + S-Succinyldihydrolipoamide  (cytosol)
   Genes: 1457395_._3_._peg_._2043

240. diacylglycerol kinase (n-C12:0) (rxn08294_c), EC 2.7.1.107
   ATP + 1,2-Diacyl-sn-glycerol didodecanoyl <=> ADP + 1,2-didodecanoyl-sn-glycerol 3-phosphate  (cytosol)
   Genes: 1457395_._3_._peg_._2517

241. CDP-diacylglycerol synthetase (n-C12:0) (rxn08306_c), EC 2.7.7.41
   CTP + 1,2-didodecanoyl-sn-glycerol 3-phosphate <=> PPi + H+ + CDP-1,2-didodecanoylglycerol  (cytosol)
   Genes: 1457395_._3_._peg_._2146

242. 6-phospho-beta-D-glucosyl-(1->4)-D-glucose 6-phosphoglucohydrolase (rxn00608_c), EC 3.2.1.86
   H2O + cellobiose 6-phoshate => D-Glucose + D-glucose-6-phosphate  (cytosol)
   Genes: (1457395_._3_._peg_._1705 or 1457395_._3_._peg_._2343 or 1457395_._3_._peg_._2556 or 1457395_._3_._peg_._2557 or 1457395_._3_._peg_._664 or 1457395_._3_._peg_._9) or (1457395_._3_._peg_._1705 or 1457395_._3_._peg_._2343 or 1457395_._3_._peg_._2556 or 1457395_._3_._peg_._2557 or 1457395_._3_._peg_._664 or 1457395_._3_._peg_._9)

243. Undecaprenyl-diphospho-N-acetylmuramoyl-(N-acetylglucosamine)- (rxn03409_c), EC 6.3.1.2
   ATP + NH3 + Undecaprenyl-diphospho-N-acetylmuramoyl--N-acetylglucosamine-L-ala-D-glu-meso-2-6-diaminopimeloyl-D-ala-D-ala => ADP + Phosphate + H+ + Undecaprenyl-diphospho-N-acetylmuramoyl-(N-acetylglucosamine)-L-alanyl-D-glutaminyl-meso-2,6-diaminopimeloyl-D-alanyl-D-alanine  (cytosol)
   Genes: 1457395_._3_._peg_._1640

244. rxn03931 (rxn03931_c), EC 3.7.1.-
   H2O + DKDI => H+ + DKH  (cytosol)
   Genes: 1457395_._3_._peg_._1895

245. ATP:5-dehydro-2-deoxy-D-gluconate 6-phosphotransferase (rxn03932_c)
   ATP + DKH <=> ADP + H+ + DKHP  (cytosol)
   Genes: 1457395_._3_._peg_._1896 and 1457395_._3_._peg_._1897

246. adenylate kinase (Inorganic triphosphate) (rxn10052_c)
   AMP + Triphosphate <=> ADP + PPi  (cytosol)
   Genes: 1457395_._3_._peg_._2221

247. rxn04133 (rxn04133_c)
   H2O + 5-Hydroxyisourate => CO2 + H+ + Allantoin  (cytosol)

248. 11-Deoxycorticosterone ketol-isomerase (rxn02907_c), EC 5.3.1.21
   DOC <=> 20-Hydroxy-3-oxopregn-4-en-21-al  (cytosol)
   Genes: 1457395_._3_._peg_._2675

249. Acetamide amidohydrolase (rxn00231_c), EC 3.5.1.4
   H2O + Acetamide => NH3 + Acetate  (cytosol)
   Genes: 1457395_._3_._peg_._1968

250. 8-methyl-nonanoyl-ACP:malonyl-[acyl-carrier-protein] C-acyltransferase (decarboxylating) (rxn05421_c), EC 2.3.1.0
   Malonyl-acyl-carrierprotein- + 8-methyl-nonanoyl-ACP => CO2 + ACP + 10-methyl-3-oxo-undecanoyl-ACP  (cytosol)
   Genes: 1457395_._3_._peg_._569 and 1457395_._3_._peg_._574

251. hydrogen peroxide reductase (thioredoxin) (rxn09296_c), EC 1.11.1.-
   H2O2 + trdrd => 2 H2O + trdox  (cytosol)
   Genes: Thioredoxin

252. Cystathionine L-homocysteine-lyase (deaminating) (rxn00950_c), EC 4.4.1.8
   H2O + Cystathionine => NH3 + Pyruvate + Homocysteine  (cytosol)
   Genes: 1457395_._3_._peg_._989

253. isotetradecanoyl-Diacylglycerol kinase (rxn10255_c), EC 2.7.1.107
   ATP + 1,2-Diisotetradecanoyl-sn-glycerol <=> ADP + 1,2-diisotetradecanoyl-sn-glycerol 3-phosphate  (cytosol)
   Genes: 1457395_._3_._peg_._2517

254. isotetradecanoyl-phosphatidate cytidylyltransferase (rxn10222_c), EC 2.7.7.41
   CTP + 1,2-diisotetradecanoyl-sn-glycerol 3-phosphate <=> PPi + H+ + CDP-1,2-diisotetradecanoylglycerol  (cytosol)
   Genes: 1457395_._3_._peg_._2146

255. S-Alkyl-L-cysteine S-oxide alkyl-sulfenate-lyase (rxn06517_c), EC 4.4.1.4
   S-Alkyl-L-cysteine S-oxide <=> Dehydroalanine + Alkyl sulfenate  (cytosol)
   Genes: 1457395_._3_._peg_._989

256. fatty-acid--CoA ligase (octadecenoate) (rxn09448_c)
   ATP + CoA + octadecenoate => PPi + AMP + Octadecenoyl-CoA  (cytosol)
   Genes: 1457395_._3_._peg_._345

257. diacylglycerol kinase (n-C14:0) (rxn08295_c), EC 2.7.1.107
   ATP + 1,2-Diacyl-sn-glycerol ditetradecanoyl <=> ADP + 1,2-ditetradecanoyl-sn-glycerol 3-phosphate  (cytosol)
   Genes: 1457395_._3_._peg_._2517

258. CDP-diacylglycerol synthetase (n-C14:0) (rxn08307_c), EC 2.7.7.41
   CTP + 1,2-ditetradecanoyl-sn-glycerol 3-phosphate <=> PPi + H+ + CDP-1,2-ditetradecanoylglycerol  (cytosol)
   Genes: 1457395_._3_._peg_._2146

259. 2-dehydropantoate formaldehyde-lyase (3-methyl-2-oxobutanoate-forming) (rxn00905_c), EC 2.1.2.11, 4.1.2.12
   2-Dehydropantoate <=> Formaldehyde + 3-Methyl-2-oxobutanoate  (cytosol)
   Genes: 1457395_._3_._peg_._1221

260. formaldehyde:NAD+ oxidoreductase (mycothiol-formylating) (rxn03618_c), EC 1.2.1.-, 1.2.1.66
   NAD + Formaldehyde + Mycothiol <=> NADH + H+ + S-Formylmycothiol  (cytosol)
   Genes: 1457395_._3_._peg_._642

261. 10-methyl-undecanoyl-ACP:malonyl-[acyl-carrier-protein] C-acyltransferase (decarboxylating) (rxn05425_c), EC 2.3.1.0
   Malonyl-acyl-carrierprotein- + 10-methyl-undecanoyl-ACP => CO2 + ACP + 12-methyl-3-oxo-tridecanoyl-ACP  (cytosol)
   Genes: 1457395_._3_._peg_._569 and 1457395_._3_._peg_._574

262. diacylglycerol kinase (n-C16:1) (rxn08298_c), EC 2.7.1.107
   ATP + 1,2-Diacyl-sn-glycerol dihexadec-9-enoyl <=> ADP + 1,2-dihexadec-9-enoyl-sn-glycerol 3-phosphate  (cytosol)
   Genes: 1457395_._3_._peg_._2517

263. CDP-diacylglycerol synthetase (n-C16:1) (rxn08310_c), EC 2.7.7.41
   CTP + 1,2-dihexadec-9-enoyl-sn-glycerol 3-phosphate <=> PPi + H+ + CDP-1,2-dihexadec-9-enoylglycerol  (cytosol)
   Genes: 1457395_._3_._peg_._2146

264. anteisoheptadecanoyl-UDP-glucosyltransferase (monoglucosyl) (rxn10284_c)
   UDP-glucose + 1,2-Dianteisoheptadecanoyl-sn-glycerol => UDP + Monoglucosyl-1,2 dianteisoheptadecanoylglycerol  (cytosol)

265. anteisoheptadecanoyl-UDP-glucosyltransferase (diglucosyl) (rxn10275_c)
   UDP-glucose + Monoglucosyl-1,2 dianteisoheptadecanoylglycerol => UDP + Diglucosyl-1,2 dianteisoheptadecanoylglycerol  (cytosol)

266. anteisoheptadecanoyl-lipoteichoic acid synthesis (n=24), linked, unsubstituted (rxn10293_c), EC 2.7.8.12
   24 CDPglycerol + Diglucosyl-1,2 dianteisoheptadecanoylglycerol => 24 CMP + 24 H+ + Anteisoheptadecanoyllipoteichoic acid (n=24), linked, unsubstituted  (cytosol)

267. anteisoheptadecanoyl-lipoteichoic acid synthesis (n=24), linked, glucose substituted (rxn10302_c), EC 2.4.1.52
   24 UDP-glucose + Anteisoheptadecanoyllipoteichoic acid (n=24), linked, unsubstituted <=> 24 UDP + Anteisoheptadecanoyllipoteichoic acid (n=24), linked, glucose substituted  (cytosol)
   Genes: 1457395_._3_._peg_._1172 or 1457395_._3_._peg_._1173 or 1457395_._3_._peg_._2108 or 1457395_._3_._peg_._2109 or 1457395_._3_._peg_._2420 or 1457395_._3_._peg_._2421

268. anteisoheptadecanoyl-lipoteichoic acid synthesis (n=24), unlinked, D-alanine substituted (rxn10320_c)
   24 ATP + 24 D-Alanine + Anteisoheptadecanoyllipoteichoic acid (n=24), linked, unsubstituted => 24 PPi + 24 AMP + 48 H+ + Anteisoheptadecanoyllipoteichoic acid (n=24), linked, D-alanine substituted  (cytosol)
   Genes: 1457395_._3_._peg_._1533

269. anteisoheptadecanoyl-lipoteichoic acid synthesis (n=24), linked, N-acetylglucosamine substituted (rxn10311_c), EC 2.7.8.-
   24 UDP-N-acetylglucosamine + Anteisoheptadecanoyllipoteichoic acid (n=24), linked, unsubstituted => 24 UDP + Anteisoheptadecanoyllipoteichoic acid (n=24), linked, N-acetyl-D-glucosamine  (cytosol)

270. Lysophospholipase L1 (2-acylglycerophosphoglycerol, n-C18:0) (periplasm) (rxn08815_c), EC 3.1.1.5
   H+ + ocdca + Glycerophosphoglycerol => H2O + 1-Acyl-sn-glycero-3-phosphoglycerol octadecanoyl  (cytosol)

271. Phospholipase A2 (phosphatidylglycerol, n-C18:0) (periplasm) (rxn09163_c), EC 3.1.1.4
   H+ + ocdca + 1-Acyl-sn-glycero-3-phosphoglycerol octadecanoyl => H2O + Phosphatidylglycerol dioctadecanoyl  (cytosol)

272. stearoyl-cardiolipin synthase (rxn10336_c)
   2 Phosphatidylglycerol dioctadecanoyl => Glycerol + Stearoylcardiolipin (B. subtilis)  (cytosol)

273. 2-octaprenylphenol hydroxylase (rxn12225_c)
   O2 + 2 2-Octaprenylphenol => 2 2-Octaprenyl-6-hydroxyphenol  (cytosol)

274. stearoyl-UDP-glucosyltransferase (monoglucosyl) (rxn10282_c)
   UDP-glucose + 1,2-Diacyl-sn-glycerol dioctadecanoyl => UDP + Monoglucosyl-1,2 distearoylglycerol  (cytosol)

275. stearoyl-UDP-glucosyltransferase (diglucosyl) (rxn10273_c)
   UDP-glucose + Monoglucosyl-1,2 distearoylglycerol => UDP + Diglucosyl-1,2 distearoylglycerol  (cytosol)

276. stearoyl-lipoteichoic acid synthesis (n=24), linked, unsubstituted (rxn10291_c), EC 2.7.8.12
   24 CDPglycerol + Diglucosyl-1,2 distearoylglycerol => 24 CMP + 24 H+ + Stearoyllipoteichoic acid (n=24), linked, unsubstituted  (cytosol)

277. stearoyl-lipoteichoic acid synthesis (n=24), linked, glucose substituted (rxn10300_c), EC 2.4.1.52
   24 UDP-glucose + Stearoyllipoteichoic acid (n=24), linked, unsubstituted <=> 24 UDP + Stearoyllipoteichoic acid (n=24), linked, glucose substituted  (cytosol)
   Genes: 1457395_._3_._peg_._1172 or 1457395_._3_._peg_._1173 or 1457395_._3_._peg_._2108 or 1457395_._3_._peg_._2109 or 1457395_._3_._peg_._2420 or 1457395_._3_._peg_._2421

278. stearoyl-lipoteichoic acid synthesis (n=24), unlinked, D-alanine substituted (rxn10318_c)
   24 ATP + 24 D-Alanine + Stearoyllipoteichoic acid (n=24), linked, unsubstituted => 24 PPi + 24 AMP + 48 H+ + Stearoyllipoteichoic acid (n=24), linked, D-alanine substituted  (cytosol)
   Genes: 1457395_._3_._peg_._1533

279. stearoyl-lipoteichoic acid synthesis (n=24), linked, N-acetylglucosamine substituted (rxn10309_c), EC 2.7.8.-
   24 UDP-N-acetylglucosamine + Stearoyllipoteichoic acid (n=24), linked, unsubstituted => 24 UDP + Stearoyllipoteichoic acid (n=24), linked, N-acetyl-D-glucosamine  (cytosol)

280. TECA4S (rxn10197_c)
   H2O + 30 UDP-glucose + 30 UDP-N-acetyl-D-galactosamine => 30 UDP + 30 H+ + 30 UMP + tcam  (cytosol)

281. isoheptadecanoyl-UDP-glucosyltransferase (monoglucosyl) (rxn10283_c)
   UDP-glucose + 1,2-Diisoheptadecanoyl-sn-glycerol => UDP + Monoglucosyl-1,2 diisoheptadecanoylglycerol  (cytosol)

282. isoheptadecanoyl-UDP-glucosyltransferase (diglucosyl) (rxn10274_c)
   UDP-glucose + Monoglucosyl-1,2 diisoheptadecanoylglycerol => UDP + Diglucosyl-1,2 diisoheptadecanoylglycerol  (cytosol)

283. isoheptadecanoyl-lipoteichoic acid synthesis (n=24), linked, unsubstituted (rxn10292_c), EC 2.7.8.12
   24 CDPglycerol + Diglucosyl-1,2 diisoheptadecanoylglycerol => 24 CMP + 24 H+ + Isoheptadecanoyllipoteichoic acid (n=24), linked, unsubstituted  (cytosol)

284. isoheptadecanoyl-lipoteichoic acid synthesis (n=24), linked, glucose substituted (rxn10301_c), EC 2.4.1.52
   24 UDP-glucose + Isoheptadecanoyllipoteichoic acid (n=24), linked, unsubstituted <=> 24 UDP + Isoheptadecanoyllipoteichoic acid (n=24), linked, glucose substituted  (cytosol)
   Genes: 1457395_._3_._peg_._1172 or 1457395_._3_._peg_._1173 or 1457395_._3_._peg_._2108 or 1457395_._3_._peg_._2109 or 1457395_._3_._peg_._2420 or 1457395_._3_._peg_._2421

285. isoheptadecanoyl-lipoteichoic acid synthesis (n=24), unlinked, D-alanine substituted (rxn10319_c)
   24 ATP + 24 D-Alanine + Isoheptadecanoyllipoteichoic acid (n=24), linked, unsubstituted => 24 PPi + 24 AMP + 48 H+ + Isoheptadecanoyllipoteichoic acid (n=24), linked, D-alanine substituted  (cytosol)
   Genes: 1457395_._3_._peg_._1533

286. isoheptadecanoyl-lipoteichoic acid synthesis (n=24), linked, N-acetylglucosamine substituted (rxn10310_c), EC 2.7.8.-
   24 UDP-N-acetylglucosamine + Isoheptadecanoyllipoteichoic acid (n=24), linked, unsubstituted => 24 UDP + Isoheptadecanoyllipoteichoic acid (n=24), linked, N-acetyl-D-glucosamine  (cytosol)

287. Adenosine 3',5'-bisphosphate 3'-phosphohydrolase (rxn00137_c), EC 3.1.3.7
   H2O + Adenosine 3-5-bisphosphate => Phosphate + AMP  (cytosol)

288. CDP-glycerol:poly(glycerophosphate) glycerophosphotransferase (rxn10192_c), EC 2.7.8.12
   45 CDPglycerol + N-Acetyl-beta-D-mannosaminyl-1,4-N-acetyl-D- glucosaminyldiphosphoundecaprenol => 45 CMP + 45 H+ + Prenol-45n teichoic acid  (cytosol)

289. Poly(glycerol-phosphate) alpha-glucosyltransferase (rxn10193_c), EC 2.4.1.52
   45 UDP-glucose + Prenol-45n teichoic acid <=> 45 UDP + Prenol-45n teichoic acid-glucose substituted  (cytosol)
   Genes: 1457395_._3_._peg_._1172 or 1457395_._3_._peg_._1173 or 1457395_._3_._peg_._2108 or 1457395_._3_._peg_._2109 or 1457395_._3_._peg_._2420 or 1457395_._3_._peg_._2421

290. D-alanine-poly(phosphoribitol) ligase (rxn10191_c), EC 6.1.1.13
   45 ATP + 45 D-Alanine + Prenol-45n teichoic acid => 45 PPi + 45 AMP + 90 H+ + Prenol-45n teichoic acid-alanine substituted  (cytosol)
   Genes: 1457395_._3_._peg_._1530 and 1457395_._3_._peg_._1531 and 1457395_._3_._peg_._1533

291. Lysophospholipase L2 (2-acylglycerophosphoethanolamine, n-C18:0) (rxn08843_c), EC 3.1.1.5
   H+ + Glycerophosphoethanolamine + ocdca => H2O + 2-Acyl-sn-glycero-3-phosphoethanolamine (n-C18:0)  (cytosol)

292. Phospholipase A1 (phosphatidylethanolamine, n-C18:0) (periplasm) (rxn09135_c), EC 3.1.1.32
   H+ + ocdca + 2-Acyl-sn-glycero-3-phosphoethanolamine (n-C18:0) => H2O + phosphatidylethanolamine dioctadecanoyl  (cytosol)

293. 2-octaprenyl-6-methoxyphenol hydroxylase (rxn12224_c)
   O2 + 2-Octaprenyl-6-methoxyphenol => H2O + 2-Octaprenyl-6-methoxy-1,4-benzoquinone  (cytosol)

294. Methyltransferase (rxn11944_c), EC 2.1.1.-
   S-Adenosyl-L-methionine + Tetrahydropteroyltri-L-glutamate => S-Adenosyl-homocysteine + H+ + 5-Methyltetrahydropteroyltri-L-glutamate  (cytosol)
   Genes: 1457395_._3_._peg_._357

295. S-adenosylmethione:2-demthylmenaquinone methyltransferase (menaquinone 7) (rxn13661_c)
   S-Adenosyl-homocysteine + H+ + Menaquinone 7 => S-Adenosyl-L-methionine + 2dmmq7  (cytosol)

296. 1,4-dihydroxy-2-naphthoate octaprenyltransferase (rxn05267_c)
   NADH + CO2 + PPi + H+ + 2dmmq7 => NAD + 1-4-Dihydroxy-2-naphthoate + all-trans-Heptaprenyl diphosphate  (cytosol)

297. biotin-carboxyl-carrier-protein:carbon-dioxide ligase (ADP-forming) (rxn06672_c), EC 6.3.4.14
   ATP + H2CO3 + Holo-[carboxylase] <=> ADP + Phosphate + H+ + Carboxybiotin-carboxyl-carrier protein  (cytosol)
   Genes: 1457395_._3_._peg_._566 and 1457395_._3_._peg_._568

298. Acetyl-CoA:carbon-dioxide ligase (ADP-forming) (rxn06673_c), EC 6.4.1.2
   Acetyl-CoA + Carboxybiotin-carboxyl-carrier protein => Malonyl-CoA + Holo-[carboxylase]  (cytosol)
   Genes: 1457395_._3_._peg_._563 and 1457395_._3_._peg_._565

299. glycogen synthase (ADPGlc) (rxn08615_c), EC 2.4.1.21
   ADPglucose + glycogen(n-1) <=> ADP + Glycogen  (cytosol)
   Genes: 1457395_._3_._peg_._2490

300. 1,4-alpha-glucan-branching enzyme (rxn05740_c)
   Phosphate + Glycogen <=> Glucose-1-phosphate + glycogen(n-1)  (cytosol)
   Genes: 1457395_._3_._peg_._2491 or 1457395_._3_._peg_._2492